Base excision repair - Mycolicibacterium gilvum Spyr1
KEGG pathway msp03410
Organism: Mycolicibacterium gilvum Spyr1 (Prokaryotes > Bacteria > Actinomycetota > Mycolicibacterium)
Projected from a reference pathway through KEGG orthologs, so not all of it need apply to this organism.
Class: Genetic Information Processing > Replication and repair

[Genes]
* endonuclease III (Mspyr1_48000): DNA-(apurinic or apyrimidinic site) lyase [K10773; EC 3.2.2.-, 4.2.99.18]
* Mspyr1_35580: Uracil-DNA glycosylase [K03648; EC 3.2.2.27]
* Mspyr1_47290: A/G-specific DNA glycosylase [K03575; EC 3.2.2.31]
* Mspyr1_28560: DNA-3-methyladenine glycosylase [K03652; EC 3.2.2.21]
* Mspyr1_35340: DNA-(apurinic or apyrimidinic site) lyase; Formamidopyrimidine-DNA glycosylase [K10563; EC 3.2.2.23, 4.2.99.18]
* Mspyr1_12530: formamidopyrimidine-DNA glycosylase [K10563; EC 3.2.2.23, 4.2.99.18]
* Mspyr1_20140: formamidopyrimidine-DNA glycosylase [K05522; EC 3.2.2.-, 4.2.99.18]
* Mspyr1_42210: formamidopyrimidine-DNA glycosylase [K05522; EC 3.2.2.-, 4.2.99.18]
* Mspyr1_17590: DNA-O6-methylguanine--protein-cysteine S-methyltransferase; Transcriptional regulator Ada;DNA-3-methyladenine glycosylase II [K13529; EC 3.2.2.21]
* Mspyr1_16210: DNA-3-methyladenine glycosylase I [K01246; EC 3.2.2.20]
* Mspyr1_16680: uracil-DNA glycosylase [K21929; EC 3.2.2.27]
* Mspyr1_42890: exodeoxyribonuclease III [K01142; EC 3.1.11.2]
* Mspyr1_06020: Exodeoxyribonuclease III [K01142; EC 3.1.11.2]
* Mspyr1_46360: exonuclease III [K01142; EC 3.1.11.2]
* Mspyr1_45110: Endonuclease IV [K01151; EC 3.1.21.2]
* Mspyr1_29070: DNA polymerase I [K02335; EC 2.7.7.7]
* Mspyr1_35940: DNA ligase, NAD-dependent [K01972; EC 6.5.1.2]
